One subsystem of Path2Models BMID000000142481, a genome-scale metabolic model of Listeria monocytogenes N53-1: 10 reactions and 9 genes.
The model assigns no subsystems; reactions are grouped by the KEGG pathway of their KEGG reaction, so a group may be only a fragment of its pathway. Arrows are two-way because the pipeline did not curate directions.

1. D-glyceraldehyde-3-phosphate aldose-ketose-isomerase, EC 5.3.1.1
   glycerone phosphate <=> D-glyceraldehyde 3-phosphate  (intracellular)
   Genes: BN419_0398 or BN419_2919

2. 1D-myo-Inositol 3-phosphate phosphohydrolase, EC 3.1.3.25
   H2O + 1D-myo-inositol 3-phosphate(2-) <=> myo-inositol + phosphate  (intracellular)
   Genes: BN419_1281

3. 1D-myo-Inositol 4-phosphate phosphohydrolase, EC 3.1.3.25
   H2O + 1D-myo-inositol 4-phosphate(2-) <=> myo-inositol + phosphate  (intracellular)
   Genes: BN419_1281

4. 1D-myo-Inositol 1-phosphate phosphohydrolase, EC 3.1.3.25
   H2O + 1D-myo-inositol 1-phosphate(2-) <=> myo-inositol + phosphate  (intracellular)
   Genes: BN419_1281

5. 1-Phosphatidyl-D-myo-inositol inositolphosphohydrolase, EC 3.1.4.3, 4.6.1.13
   H2O + a 1-phosphatidyl-1D-myo-inositol <=> 1,2-diacyl-sn-glycerol + 1D-myo-inositol 1-phosphate(2-)  (intracellular)
   Genes: BN419_0221 or BN419_0215

6. 3D-(3,5/4)-Trihydroxycyclohexane-1,2-dione acylhydrolase (decyclizing), EC 3.7.1.-, 3.7.1.n2
   H(+) + 3D-3,5/4-trihydroxycyclohexane-1,2-dione + H2O <=> H(+) + 5-deoxy-D-glucuronate  (intracellular)
   Genes: BN419_0448

7. 5-Deoxy-glucuranate isomerase, EC 5.3.1.-, 5.3.1.n1
   5-dehydro-2-deoxy-D-gluconate <=> 5-deoxy-D-glucuronate  (intracellular)
   Genes: BN419_0445

8. ATP:5-dehydro-2-deoxy-D-gluconate 6-phosphotransferase, EC 2.7.1.92
   H(+) + 6-phosphonato-5-dehydro-2-deoxy-D-gluconate(3-) + ADP <=> 5-dehydro-2-deoxy-D-gluconate + ATP  (intracellular)
   Genes: BN419_0446

9. 3-Oxopropanoate:NAD+ oxidoreductase (decarboxylating, CoA-acetylating), EC 1.2.1.-, 1.2.1.18, 1.2.1.27
   CoA + 3-oxopropanoate + NAD(+) <=> NADH(2-) + CO(2) + acetyl-CoA(4-)  (intracellular)
   Genes: BN419_0444

10. 3-Oxopropanoate:NADP+ oxidoreductase (decarboxylating, CoA-acetylating), EC 1.2.1.-, 1.2.1.18
   CO(2) + acetyl-CoA(4-) + NADPH <=> CoA + 3-oxopropanoate + NADP(+)  (intracellular)
   Genes: BN419_0444

Subsystem: Inositol phosphate metabolism